One subsystem of EMBL GEMs Bacillus jeddahensis JCE, a genome-scale metabolic model of Bacillus jeddahensis JCE: 13 reactions and 22 genes.
The model file names no subsystems; reactions are grouped by the subsystem or pathway that their identifiers have in BiGG, VMH, KEGG or MetaCyc, so a group may be only a fragment of its pathway.

1. Aspartate kinase, EC 2.7.2.4
   L-Aspartate + ATP <=> 4-Phospho-L-aspartate + ADP  (cytosol)
   Genes: WP_040205030.1 or WP_040207731.1 or WP_040208702.1

2. Aspartate-semialdehyde dehydrogenase, EC 1.2.1.11
   L-Aspartate 4-semialdehyde + NADP+ + Phosphate <=> 4-Phospho-L-aspartate + H+ + NADPH  (cytosol)
   Genes: WP_040205029.1

3. Homoserine dehydrogenase (NADPH), EC 1.1.1.3
   L-Homoserine + NADP+ <=> L-Aspartate 4-semialdehyde + H+ + NADPH  (cytosol)
   Genes: WP_040203762.1 or WP_040206517.1 or WP_040209043.1

4. Dihydrodipicolinate synthase
   L-Aspartate 4-semialdehyde + Pyruvate => 2,3-Dihydrodipicolinate + H+ + 2 H2O  (cytosol)
   Genes: WP_040203666.1 or WP_040205032.1

5. Dihydrodipicolinate reductase (NADPH), EC 1.3.1.26
   2,3-Dihydrodipicolinate + H+ + NADPH => NADP+ + 2,3,4,5-Tetrahydrodipicolinate  (cytosol)
   Genes: WP_040208378.1

6. Tetrahydrodipicolinate succinylase, EC 2.3.1.117
   H2O + Succinyl-CoA + 2,3,4,5-Tetrahydrodipicolinate => CoA + N-Succinyl-2-L-amino-6-oxoheptanedioate  (cytosol)
   Genes: WP_040204158.1

7. Succinyldiaminopimelate transaminase, EC 2.6.1.17
   2-Oxoglutarate + N-Succinyl-LL-2,6-diaminoheptanedioate <=> L-Glutamate + N-Succinyl-2-L-amino-6-oxoheptanedioate  (cytosol)

8. Homoserine kinase, EC 2.7.1.39
   ATP + L-Homoserine => ADP + H+ + O-Phospho-L-homoserine  (cytosol)
   Genes: WP_040203759.1

9. Threonine synthase, EC 4.2.3.1
   H2O + O-Phospho-L-homoserine => Phosphate + L-Threonine  (cytosol)
   Genes: WP_040203760.1 or WP_040208856.1

10. Succinyl-diaminopimelate desuccinylase, EC 3.5.1.18
   H2O + N-Succinyl-LL-2,6-diaminoheptanedioate => LL-2,6-Diaminoheptanedioate + Succinate  (cytosol)
   Genes: WP_040205687.1 or WP_040206082.1 or WP_040208591.1 or WP_042374436.1

11. Diaminopimelate epimerase, EC 5.1.1.7
   LL-2,6-Diaminoheptanedioate <=> Meso-2,6-Diaminoheptanedioate  (cytosol)
   Genes: WP_040208630.1

12. Diaminopimelate decarboxylase, EC 4.1.1.20
   Meso-2,6-Diaminoheptanedioate + H+ => CO2 + L-Lysine  (cytosol)
   Genes: WP_040203789.1 or WP_040208267.1

13. Lysine decarboxylase, EC 4.1.1.18
   H+ + L-Lysine => 1,5-Diaminopentane + CO2  (cytosol)
   Genes: WP_040206599.1

Genes: WP_040205029.1, WP_040205030.1, WP_040207731.1, WP_040208702.1, WP_040203789.1, WP_040208267.1, WP_040208630.1, WP_040208378.1, WP_040203666.1, WP_040205032.1, WP_040203762.1, WP_040206517.1, WP_040209043.1, WP_040203759.1, WP_040206599.1, WP_040205687.1, WP_040206082.1, WP_040208591.1, WP_042374436.1, WP_040204158.1, WP_040203760.1, WP_040208856.1

Subsystem: Threonine and Lysine Metabolism